Vitamin A metabolism in Homo sapiens
Subsystem of blankName (saracardoso/Metabolic_Models), a genome-scale metabolic model of Homo sapiens. It holds 6 reactions and 7 genes.

- PC-LD pool + retinol -> 2-lysolecithin pool + retinyl-ester in the cytosol. Lecithin Retinol Acyltransferase, encoded by LRAT. PMID 14596594, 1503811, 15474300. MetaNetX MNXR101235. Closed in the default model.
- 11-cis-retinol + PC-LD pool -> 2-lysolecithin pool + retinyl-ester in the cytosol. Lecithin Retinol Acyltransferase (11-Cis) (EC 1.14.14.1), no gene assigned. PMID 1503811. MetaNetX MNXR101236.
- 9-cis-retinol + PC-LD pool -> 2-lysolecithin pool + Fatty Acid 9-Cis-Retinol in the cytosol. Lecithin Retinol Acyltransferase (9-Cis) (EC 5.4.99.7), no gene assigned. PMID 1503811. MetaNetX MNXR101238. Closed in the default model.
- 9-cis-retinol + NADP+ -> 9-cis-retinal + H+ + NADPH in the cytosol. Retinol Dehydrogenase (9-Cis, NADPH) (EC 1.1.1.105), encoded by RDH11 or RDH8 or RDH12 or RDH13 or SDR16C5 or RDH14. PMID 12226107, 12372410, 12435598, 1503811, 15258582, 15322982. Rhea 54917, 54916; MetaNetX MNXR103442. Closed in the default model.
- 9-cis-retinal + H+ + NADPH + O2 -> 4-OH-retinal + H2O + NADP+ in the cytosol. RE1906C (EC 2.5.1.18), no gene assigned. PMID 9647871. MetaNetX MNXR103569. Closed in the default model.
- 11-cis-retinal + H+ + NADPH + O2 -> 4-OH-9-cis-retinal + H2O + NADP+ in the cytosol. RE1905C (EC 2.5.1.18), no gene assigned. PMID 9647871. MetaNetX MNXR103567. Closed in the default model.